183670.0 (lanl/friendlyNets): Fatty Acid Degradation
Organism: Macromonas bipunctata
3 reactions and 5 genes.
The model file names no subsystems; reactions are grouped by the subsystem or pathway that their identifiers have in BiGG, VMH, KEGG or MetaCyc, so a group may be only a fragment of its pathway.

- NAD + (S)-3-Hydroxybutyryl-CoA ⇌ NADH + H+ + Acetoacetyl-CoA in the cytosol. (S)-3-Hydroxybutanoyl-CoA:NAD+ oxidoreductase (EC 1.1.1.211, 1.1.1.35), encoded by WP_101103136.1 or WP_101103119.1 or WP_101103538.1 or WP_101103136.1.
- 2 Acetyl-CoA ⇌ CoA + Acetoacetyl-CoA in the cytosol. Acetyl-CoA:acetyl-CoA C-acetyltransferase (EC 2.3.1.9), encoded by WP_101101295.1 or WP_101102960.1.
- (S)-3-Hydroxybutyryl-CoA ⇌ Crotonyl-CoA + H2O in the cytosol. (S)-3-Hydroxybutanoyl-CoA hydro-lyase (EC 4.2.1.-, 4.2.1.17, 4.2.1.55), encoded by WP_101103119.1 or WP_101103538.1 or WP_101103136.1.

Genes: WP_101103136.1, WP_101103119.1, WP_101103538.1, WP_101101295.1, WP_101102960.1